AGORA 1.03 Campylobacter gracilis RM3268: Transport, extracellular
Organism: Campylobacter gracilis RM3268
94 reactions and 30 genes.

1. meso-2,6-Diaminoheptanedioate transport via proton symport, reversible
   meso-2,6-Diaminoheptanedioate [extracellular space] + proton [extracellular space] <-> meso-2,6-Diaminoheptanedioate [cytosol] + proton [cytosol]

2. 2-Demethylmenaquinone 8 uptake via ABC transporter
   2-Demethylmenaquinone 8 [extracellular space] + ATP [cytosol] + Water [cytosol] -> 2-Demethylmenaquinone 8 [cytosol] + ADP [cytosol] + proton [cytosol] + hydrogenphosphate [cytosol]

3. acetate transporter
   acetate [extracellular space] <-> acetate [cytosol]

4. adenine transport in via proton symport, reversible
   Adenine [extracellular space] + proton [extracellular space] <-> Adenine [cytosol] + proton [cytosol]

5. L arginine transport in via proton symport
   L-argininium(1+) [extracellular space] + proton [extracellular space] -> L-argininium(1+) [cytosol] + proton [cytosol]

6. L-asparagine reversible transport via proton symport
   L-asparagine [extracellular space] + proton [extracellular space] <-> L-asparagine [cytosol] + proton [cytosol]
   Genes: g.2260.peg.192

7. L-aspartate transport in via proton symport
   L-aspartate(1-) [extracellular space] + proton [extracellular space] -> L-aspartate(1-) [cytosol] + proton [cytosol]
   Genes: unknown gene and g.2260.peg.192

8. L-asparate transport via proton symport (3 H)
   L-aspartate(1-) [extracellular space] + 3 proton [extracellular space] -> L-aspartate(1-) [cytosol] + 3 proton [cytosol]
   Genes: g.2260.peg.50 and unknown gene

9. Calcium transport via proton antiport, irreversible
   calcium(2+) [extracellular space] + proton [cytosol] -> calcium(2+) [cytosol] + proton [extracellular space]
   Genes: unknown gene

10. cadmium transport out via ABC system, EC 3.6.3.3, 3.6.3.46
   ATP [cytosol] + Cadmium [cytosol] + Water [cytosol] -> ADP [cytosol] + Cadmium [extracellular space] + proton [cytosol] + hydrogenphosphate [cytosol]
   Genes: g.2260.peg.768

11. cadmium transport out via antiport, reversible
   Cadmium [cytosol] + proton [extracellular space] + potassium [extracellular space] <-> Cadmium [extracellular space] + proton [cytosol] + potassium [cytosol]
   Genes: g.2260.peg.1261

12. potassium transport via uniport reversible (facilitated diffusion)
   potassium [extracellular space] <-> potassium [cytosol]
   Genes: g.2260.peg.959

13. Zinc transport out via antiport
   proton [extracellular space] + potassium [extracellular space] + Zinc [cytosol] <-> proton [cytosol] + potassium [cytosol] + Zinc [extracellular space]
   Genes: g.2260.peg.1261

14. zinc transport via ABC system, EC 3.6.3.5
   ATP [cytosol] + Water [cytosol] + Zinc [extracellular space] -> ADP [cytosol] + proton [cytosol] + hydrogenphosphate [cytosol] + Zinc [cytosol]
   Genes: g.2260.peg.1599 and g.2260.peg.1704 and g.2260.peg.1454

15. Cys-Gly Transport in via Proton Symport
   L-cysteinylglycine [extracellular space] + 2 proton [extracellular space] -> L-cysteinylglycine [cytosol] + 2 proton [cytosol]

16. CO2 Transporter via Diffusion
   carbon dioxide [extracellular space] <-> carbon dioxide [cytosol]
   Genes: unknown gene

17. cobalt transport in/out via permease (no H+)
   Co2+ [cytosol] <-> Co2+ [extracellular space]
   Genes: unknown gene

18. cytosine transport inout via proton symporter
   cytosine [extracellular space] + proton [extracellular space] <-> cytosine [cytosol] + proton [cytosol]

19. L-cysteine reversible transport via proton symport
   L-cysteine [extracellular space] + proton [extracellular space] <-> L-cysteine [cytosol] + proton [cytosol]

20. Cytidine Transport in via Proton Symport, Reversible
   Cytidine [extracellular space] + proton [extracellular space] <-> Cytidine [cytosol] + proton [cytosol]

21. deoxyadenosine transport in via proton symport reversible
   2-deoxyadenosine [extracellular space] + proton [extracellular space] <-> 2-deoxyadenosine [cytosol] + proton [cytosol]

22. Deoxyguanosine transport via proton symport reversible
   Deoxyguanosine [extracellular space] + proton [extracellular space] <-> Deoxyguanosine [cytosol] + proton [cytosol]

23. iron (II) transport via ABC system
   ATP [cytosol] + Fe2+ [extracellular space] + Water [cytosol] -> ADP [cytosol] + Fe2+ [cytosol] + proton [cytosol] + hydrogenphosphate [cytosol]

24. Fe2 NAD oxidoreductase
   2 Fe2+ + proton + Nicotinamide adenine dinucleotide <-> 2 Fe3+ + Nicotinamide adenine dinucleotide - reduced  (cytosol)
   Genes: g.2260.peg.1080

25. iron (III) transport via ABC system, EC 3.6.3.30
   ATP [cytosol] + Fe3+ [extracellular space] + Water [cytosol] -> ADP [cytosol] + Fe3+ [cytosol] + proton [cytosol] + hydrogenphosphate [cytosol]
   Genes: unknown gene

26. iron (III) dicitrate transport via ABC system
   ATP [cytosol] + 2 Citrate [extracellular space] + Fe3+ [extracellular space] + Water [cytosol] -> ADP [cytosol] + 2 Citrate [cytosol] + Fe3+ [cytosol] + proton [cytosol] + hydrogenphosphate [cytosol]
   Genes: g.2260.peg.2607 or g.2260.peg.2102

27. Folate transport via proton simport
   Folate [extracellular space] + proton [extracellular space] <-> Folate [cytosol] + proton [cytosol]
   Genes: unknown gene

28. formate transport in via proton symport
   Formate [extracellular space] + proton [extracellular space] <-> Formate [cytosol] + proton [cytosol]
   Genes: g.2260.peg.121

29. fumarate reversible transport via symport
   Fumarate [extracellular space] + proton [extracellular space] <-> Fumarate [cytosol] + proton [cytosol]
   Genes: g.2260.peg.192

30. Glycoaldehydye reversible transport
   glycolaldehyde [extracellular space] <-> glycolaldehyde [cytosol]

31. L-glutamine reversible transport via proton symport
   L-glutamine [extracellular space] + proton [extracellular space] <-> L-glutamine [cytosol] + proton [cytosol]

32. L-glutamate transport via proton symport, reversible
   L-glutamate(1-) [extracellular space] + proton [extracellular space] <-> L-glutamate(1-) [cytosol] + proton [cytosol]
   Genes: g.2260.peg.71

33. glycine reversible transport via sodium symport
   Glycine [extracellular space] + Sodium [extracellular space] <-> Glycine [cytosol] + Sodium [cytosol]
   Genes: g.2260.peg.276

34. oxidized glutathione irreversible uniport
   Oxidized glutathione [extracellular space] -> Oxidized glutathione [cytosol]
   Genes: unknown gene

35. Transport of Guanine
   Guanine [extracellular space] <-> Guanine [cytosol]

36. guanine transport in via proton symport
   Guanine [extracellular space] + proton [extracellular space] -> Guanine [cytosol] + proton [cytosol]

37. H2O Transport via Diffusion
   Water [extracellular space] <-> Water [cytosol]
   Genes: unknown gene

38. h2s transport (diffusion)
   Hydrogen sulfide [extracellular space] <-> Hydrogen sulfide [cytosol]

39. Heme transport via ABC system, EC 3.6.3.41
   ATP [cytosol] + Water [cytosol] + Protoheme [extracellular space] -> ADP [cytosol] + proton [cytosol] + Protoheme [cytosol] + hydrogenphosphate [cytosol]

40. Mercury (Hg+2) ABC transporter
   ATP [cytosol] + Water [cytosol] + Hg2+ [cytosol] -> ADP [cytosol] + proton [cytosol] + Hg2+ [extracellular space] + hydrogenphosphate [cytosol]
   Genes: g.2260.peg.768

41. Hypoxanthine transport irreversible
   Hypoxanthine [extracellular space] -> Hypoxanthine [cytosol]
   Genes: g.2260.peg.24

42. L-isoleucine reversible transport via proton symport
   proton [extracellular space] + L-isoleucine [extracellular space] <-> proton [cytosol] + L-isoleucine [cytosol]
   Genes: g.2260.peg.1386

43. L-leucine reversible transport via proton symport
   proton [extracellular space] + L-leucine [extracellular space] <-> proton [cytosol] + L-leucine [cytosol]
   Genes: g.2260.peg.1386

44. L-lysine transport out via proton antiport reversible
   proton [extracellular space] + L-lysinium(1+) [cytosol] <-> proton [cytosol] + L-lysinium(1+) [extracellular space]
   Genes: g.2260.peg.1458

45. L-malate reversible transport via proton symport
   proton [extracellular space] + (S)-malate(2-) [extracellular space] <-> proton [cytosol] + (S)-malate(2-) [cytosol]
   Genes: g.2260.peg.192

46. D-methionine transport via ABC system
   ATP [cytosol] + Water [cytosol] + D-Methionine [extracellular space] -> ADP [cytosol] + proton [cytosol] + D-Methionine [cytosol] + hydrogenphosphate [cytosol]
   Genes: g.2260.peg.1242 and (g.2260.peg.2209 or g.2260.peg.159) and unknown gene

47. L-methionine S-oxide transport via ABC system
   ATP [cytosol] + Water [cytosol] + L-Methionine Sulfoxide [extracellular space] -> ADP [cytosol] + proton [cytosol] + L-Methionine Sulfoxide [cytosol] + hydrogenphosphate [cytosol]
   Genes: (g.2260.peg.159 or g.2260.peg.2209) and unknown gene and g.2260.peg.1242

48. L-methionine-S-oxide reductase, reversible
   L-Methionine Sulfoxide + Reduced thioredoxin <-> Water + L-methionine + Oxidized thioredoxin  (cytosol)
   Genes: g.2260.peg.1792

49. L-methionine reversible transport via proton symport
   proton [extracellular space] + L-methionine [extracellular space] <-> proton [cytosol] + L-methionine [cytosol]

50. L-methionine R-oxide transport via ABC system
   ATP [cytosol] + Water [cytosol] + L-methionine-R-sulfoxide [extracellular space] -> ADP [cytosol] + proton [cytosol] + L-methionine-R-sulfoxide [cytosol] + hydrogenphosphate [cytosol]
   Genes: g.2260.peg.1242 and unknown gene and (g.2260.peg.159 or g.2260.peg.2209)

51. L-methionine transport via ABC system
   ATP [cytosol] + Water [cytosol] + L-methionine [extracellular space] -> ADP [cytosol] + proton [cytosol] + L-methionine [cytosol] + hydrogenphosphate [cytosol]
   Genes: unknown gene and (g.2260.peg.159 or g.2260.peg.2209) and g.2260.peg.1242

52. manganese transport in via proton symport
   proton [extracellular space] + Mn2+ [extracellular space] -> proton [cytosol] + Mn2+ [cytosol]
   Genes: unknown gene

53. Nitrous oxide transport, diffusion
   Nitrous oxide [extracellular space] <-> Nitrous oxide [cytosol]

54. Nitrogen transport, diffusion
   Nitrogen [extracellular space] <-> Nitrogen [cytosol]

55. Nicotinic acid transport by proton symport reversible
   proton [cytosol] + Nicotinate [cytosol] <-> proton [extracellular space] + Nicotinate [extracellular space]

56. Sodium Proton Antiporter (H:Na Is 1:1)
   proton [extracellular space] + Sodium [cytosol] <-> proton [cytosol] + Sodium [extracellular space]
   Genes: g.2260.peg.1874 or (g.2260.peg.938 or g.2260.peg.44) or ((g.2260.peg.44 or g.2260.peg.938) and unknown gene)

57. Transport of Ammonium ion
   Ammonium [extracellular space] <-> Ammonium [cytosol]

58. nitrate transport via ABC system
   ATP [cytosol] + Water [cytosol] + Nitrate [extracellular space] -> ADP [cytosol] + proton [cytosol] + Nitrate [cytosol] + hydrogenphosphate [cytosol]
   Genes: g.2260.peg.1159

59. O2 Transport (Diffusion)
   O2 [extracellular space] <-> O2 [cytosol]
   Genes: unknown gene

60. Octadecanoate transport via proton symport
   proton [extracellular space] + octadecanoate (n-C18:0) [extracellular space] -> proton [cytosol] + octadecanoate (n-C18:0) [cytosol]
   Genes: unknown gene

61. Fatty Acid Transport via Diffusion
   octadecenoate (n-C18:1) [extracellular space] <-> octadecenoate (n-C18:1) [cytosol]

62. orntithine reversible transport in via proton symport
   proton [extracellular space] + Ornithine [extracellular space] <-> proton [cytosol] + Ornithine [cytosol]

63. Lead (Pb+2) ABC transporter
   ATP [cytosol] + Water [cytosol] + Lead [cytosol] -> ADP [cytosol] + proton [cytosol] + Lead [extracellular space] + hydrogenphosphate [cytosol]
   Genes: g.2260.peg.768

64. L-phenylalanine reversible transport via proton symport
   proton [extracellular space] + L-phenylalanine [extracellular space] <-> proton [cytosol] + L-phenylalanine [cytosol]
   Genes: unknown gene

65. phosphate transport via ABC system, EC 3.6.3.27
   ATP [cytosol] + Water [cytosol] + hydrogenphosphate [extracellular space] -> ADP [cytosol] + proton [cytosol] + 2 hydrogenphosphate [cytosol]

66. Transport of Orthophosphate
   proton [extracellular space] + hydrogenphosphate [extracellular space] <-> proton [cytosol] + hydrogenphosphate [cytosol]
   Genes: g.2260.peg.2288

67. propionate transporter, irreversible
   propionate [cytosol] -> propionate [extracellular space]

68. Diphosphate export via proton symport
   proton [cytosol] + Diphosphate [cytosol] -> proton [extracellular space] + Diphosphate [extracellular space]
   Genes: g.2260.peg.2288

69. proline transporter
   Sodium [extracellular space] + L-proline [extracellular space] <-> Sodium [cytosol] + L-proline [cytosol]
   Genes: g.2260.peg.532

70. Pyridoxamine transport via ECF transporter
   ATP [cytosol] + Water [cytosol] + Pyridoxamine [extracellular space] -> ADP [cytosol] + proton [cytosol] + hydrogenphosphate [cytosol] + Pyridoxamine [cytosol]

71. Pyridoxine transport via ECF transporter
   ATP [cytosol] + Water [cytosol] + Pyridoxine [extracellular space] -> ADP [cytosol] + proton [cytosol] + hydrogenphosphate [cytosol] + Pyridoxine [cytosol]

72. Pyridoxal transport via ECF transporter
   ATP [cytosol] + Water [cytosol] + Pyridoxal [extracellular space] -> ADP [cytosol] + proton [cytosol] + hydrogenphosphate [cytosol] + Pyridoxal [cytosol]

73. Ubiquinone-8 uptake via ABC transporter
   ATP [cytosol] + Water [cytosol] + Ubiquinone-8 [extracellular space] -> ADP [cytosol] + proton [cytosol] + hydrogenphosphate [cytosol] + Ubiquinone-8 [cytosol]

74. L-serine reversible transport via proton symport
   proton [extracellular space] + L-serine [extracellular space] <-> proton [cytosol] + L-serine [cytosol]

75. Siroheme transport via ABC system
   ATP [cytosol] + Water [cytosol] + Siroheme [extracellular space] -> ADP [cytosol] + proton [cytosol] + hydrogenphosphate [cytosol] + Siroheme [cytosol]

76. sulfate transport in via proton symport
   proton [extracellular space] + sulfate [extracellular space] <-> proton [cytosol] + sulfate [cytosol]
   Genes: unknown gene

77. spermidine transport via ABC system, EC 3.6.3.31
   ATP [cytosol] + Water [cytosol] + Spermidine [extracellular space] -> ADP [cytosol] + proton [cytosol] + hydrogenphosphate [cytosol] + Spermidine [cytosol]
   Genes: unknown gene

78. Succintate transport via proton symport (3 H)
   3 proton [extracellular space] + Succinate [extracellular space] -> 3 proton [cytosol] + Succinate [cytosol]
   Genes: unknown gene and g.2260.peg.50

79. succinate transport via proton symport
   proton [extracellular space] + Succinate [extracellular space] <-> proton [cytosol] + Succinate [cytosol]
   Genes: g.2260.peg.192

80. taurine transport via ABC system, EC 3.6.3.36
   ATP [cytosol] + Water [cytosol] + Taurine [extracellular space] -> ADP [cytosol] + proton [cytosol] + hydrogenphosphate [cytosol] + Taurine [cytosol]
   Genes: g.2260.peg.1159

81. Thymidine Transport in via Proton Symport Reversible
   proton [extracellular space] + Thymidine [extracellular space] <-> proton [cytosol] + Thymidine [cytosol]

82. thiamine transport via ABC system
   ATP [cytosol] + Water [cytosol] + Thiamin [extracellular space] -> ADP [cytosol] + proton [cytosol] + hydrogenphosphate [cytosol] + Thiamin [cytosol]

83. L-tryptophan reversible transport via proton symport
   proton [extracellular space] + L-tryptophan [extracellular space] <-> proton [cytosol] + L-tryptophan [cytosol]
   Genes: unknown gene

84. thiosulfate transport via ABC system, EC 3.6.3.25
   ATP [cytosol] + Water [cytosol] + thiosulfate(2-) [extracellular space] -> ADP [cytosol] + proton [cytosol] + hydrogenphosphate [cytosol] + thiosulfate(2-) [cytosol]
   Genes: unknown gene

85. Tetradecanoate transport via proton symport
   proton [extracellular space] + tetradecanoate (n-C14:0) [extracellular space] -> proton [cytosol] + tetradecanoate (n-C14:0) [cytosol]
   Genes: unknown gene

86. uracil transport in via proton symport
   proton [extracellular space] + uracil [extracellular space] -> proton [cytosol] + uracil [cytosol]
   Genes: g.2260.peg.248

87. Uridine Transport in via Proton Symport Reversible
   proton [extracellular space] + Uridine [extracellular space] <-> proton [cytosol] + Uridine [cytosol]

88. L-valine reversible transport via proton symport
   proton [extracellular space] + L-valine [extracellular space] <-> proton [cytosol] + L-valine [cytosol]
   Genes: g.2260.peg.1386

89. Major Facilitator (Mfs) Tcdb:2.A.18.6.3
   L-glutamate(1-) [extracellular space] + Sodium [extracellular space] -> L-glutamate(1-) [cytosol] + Sodium [cytosol]
   Genes: g.2260.peg.71

90. Major Facilitator(MFS) TCDB:2.A.1.14.6
   Chloride [extracellular space] <-> Chloride [cytosol]
   Genes: g.2260.peg.1536

91. Copper transport via ABC system, EC 3.6.3.4
   ATP [cytosol] + Cu2+ [extracellular space] + Water [cytosol] -> ADP [cytosol] + Cu2+ [cytosol] + proton [cytosol] + hydrogenphosphate [cytosol]
   Genes: g.2260.peg.768

92. Copper export via ATPase, EC 3.6.3, 3.6.3.4
   ATP [cytosol] + Cu2+ [cytosol] + Water [cytosol] -> ADP [cytosol] + Cu2+ [extracellular space] + proton [cytosol] + hydrogenphosphate [cytosol]
   Genes: g.2260.peg.768

93. magnesium transport via ABC system, EC 3.6.3.2
   ATP [cytosol] + Water [cytosol] + magnesium [extracellular space] -> ADP [cytosol] + proton [cytosol] + magnesium [cytosol] + hydrogenphosphate [cytosol]
   Genes: unknown gene

94. magnesium transport in/out via permease (no H+)
   magnesium [cytosol] <-> magnesium [extracellular space]
   Genes: g.2260.peg.656